A KEGG organism pathway
Organism: Staphylococcus xylosus HKUOPL8 (Prokaryotes > Bacteria > Bacilli > Staphylococcus)
Genes are placed on KEGG's reference pathway by orthology. The organism may not use every step.

## Reaction sequence 1
Step 1: D-Fructose 6-phosphate => D-Glucosamine 6-phosphate. L-Glutamine + D-Fructose 6-phosphate <=> L-Glutamate + D-Glucosamine 6-phosphate (R00768, EC 2.6.1.16). Catalysed by glutamine---fructose-6-phosphate transaminase (isomerizing): BE24_08285.
Step 2: D-Glucosamine 6-phosphate <=> alpha-D-Glucosamine 1-phosphate. alpha-D-Glucosamine 1-phosphate <=> D-Glucosamine 6-phosphate (R02060, EC 5.4.2.10). Catalysed by phosphoglucosamine mutase: BE24_08310.
Step 3: alpha-D-Glucosamine 1-phosphate => N-Acetyl-alpha-D-glucosamine 1-phosphate. Acetyl-CoA + alpha-D-Glucosamine 1-phosphate <=> CoA + N-Acetyl-alpha-D-glucosamine 1-phosphate (R05332, EC 2.3.1.157). Catalysed by bifunctional UDP-N-acetylglucosamine pyrophosphorylase / glucosamine-1-phosphate N-acetyltransferase: glmU (BE24_07100).
Step 4: N-Acetyl-alpha-D-glucosamine 1-phosphate => UDP-N-acetyl-alpha-D-glucosamine. UTP + N-Acetyl-alpha-D-glucosamine 1-phosphate <=> Diphosphate + UDP-N-acetyl-alpha-D-glucosamine (R00416, EC 2.7.7.23). Catalysed by bifunctional UDP-N-acetylglucosamine pyrophosphorylase / glucosamine-1-phosphate N-acetyltransferase: glmU.
Step 5: UDP-N-acetyl-alpha-D-glucosamine => UDP-N-acetyl-3-(1-carboxyvinyl)-D-glucosamine. Phosphoenolpyruvate + UDP-N-acetyl-alpha-D-glucosamine <=> UDP-N-acetyl-3-(1-carboxyvinyl)-D-glucosamine + Orthophosphate (R00660, EC 2.5.1.7). Catalysed by UDP-N-acetylglucosamine 1-carboxyvinyltransferase: BE24_08090, BE24_07970.
Step 6: UDP-N-acetyl-3-(1-carboxyvinyl)-D-glucosamine => UDP-N-acetylmuramate. UDP-N-acetylmuramate + NAD+ <=> UDP-N-acetyl-3-(1-carboxyvinyl)-D-glucosamine + NADH + H+ (R03191, EC 1.3.1.98). Catalysed by UDP-N-acetylmuramate dehydrogenase: murB (BE24_01455). Alternatively: UDP-N-acetylmuramate + NADP+ <=> UDP-N-acetyl-3-(1-carboxyvinyl)-D-glucosamine + NADPH + H+ (R03192, EC 1.3.1.98). Catalysed by UDP-N-acetylmuramate dehydrogenase: murB.

## Reaction sequence 2
Step 1: alpha-D-Glucose => alpha-D-Glucose 6-phosphate. ATP + alpha-D-Glucose <=> ADP + alpha-D-Glucose 6-phosphate (R01786, EC 2.7.1.2). Catalysed by glucokinase: BE24_05075.
Step 2: alpha-D-Glucose 6-phosphate <=> D-Glucose 1-phosphate. D-Glucose 1-phosphate <=> alpha-D-Glucose 6-phosphate (R00959, EC 5.4.2.2). Catalysed by phosphoglucomutase: BE24_02595.
Step 3: D-Glucose 1-phosphate <=> UDP-glucose. UTP + D-Glucose 1-phosphate <=> Diphosphate + UDP-glucose (R00289, EC 2.7.7.9). Catalysed by UTP--glucose-1-phosphate uridylyltransferase: BE24_01245.

## Reaction sequence 3
Step 1: alpha-D-Galactose => alpha-D-Galactose 1-phosphate. ATP + alpha-D-Galactose <=> ADP + alpha-D-Galactose 1-phosphate (R01092, EC 2.7.1.6). Catalysed by galactokinase: BE24_08840.
Step 2: alpha-D-Galactose 1-phosphate <=> UDP-alpha-D-galactose. UDP-glucose + alpha-D-Galactose 1-phosphate <=> D-Glucose 1-phosphate + UDP-alpha-D-galactose (R00955, EC 2.7.7.12). Catalysed by UDPglucose--hexose-1-phosphate uridylyltransferase: BE24_08830.

## Further reactions
* D-Fructose 6-phosphate <=> D-Mannose 6-phosphate. D-Mannose 6-phosphate <=> D-Fructose 6-phosphate (R00772, EC 5.3.1.8). Catalysed by mannose-6-phosphate isomerase: BE24_08195, BE24_10725.
* UDP-glucuronate <=> UDP-D-galacturonate (R01385, EC 5.1.3.6). Catalysed by UDP-glucuronate 4-epimerase: BE24_12180.
* UDP-glucose <=> UDP-alpha-D-galactose (R00291, EC 5.1.3.2). Catalysed by UDP-glucose 4-epimerase: BE24_08835.
* D-Glucosamine 6-phosphate => D-Fructose 6-phosphate. D-Glucosamine 6-phosphate + H2O <=> D-Fructose 6-phosphate + Ammonia (R00765, EC 3.5.99.6). Catalysed by glucosamine-6-phosphate deaminase: BE24_00585, BE24_10830.
* UDP-N-acetyl-alpha-D-glucosamine <=> UDP-N-acetyl-D-mannosamine (R00420, EC 5.1.3.14). Catalysed by UDP-N-acetylglucosamine 2-epimerase (non-hydrolysing): BE24_00245, BE24_08025.
* N-Acetyl-D-mannosamine 6-phosphate <=> N-Acetyl-D-glucosamine 6-phosphate. N-Acetyl-D-glucosamine 6-phosphate <=> N-Acetyl-D-mannosamine 6-phosphate (R02087, EC 5.1.3.9). Catalysed by N-acylglucosamine-6-phosphate 2-epimerase: BE24_10145.
* N-Acetyl-D-glucosamine 6-phosphate => D-Glucosamine 6-phosphate. N-Acetyl-D-glucosamine 6-phosphate + H2O <=> D-Glucosamine 6-phosphate + Acetate (R02059, EC 3.5.1.25). Catalysed by N-acetylglucosamine-6-phosphate deacetylase: BE24_01270.
* N-Acetyl-D-glucosamine => N-Acetyl-D-glucosamine 6-phosphate. Protein N(pi)-phospho-L-histidine + N-Acetyl-D-glucosamine <=> Protein histidine + N-Acetyl-D-glucosamine 6-phosphate (R05199, EC 2.7.1.193). Catalysed by sugar PTS system EIIA component: BE24_04515; N-acetylglucosamine PTS system EIICBA or EIICB component: BE24_06285.
* Chitobiose => N-Acetyl-D-glucosamine. Chitobiose + H2O <=> 2 N-Acetyl-D-glucosamine (R00022, EC 3.2.1.52). Catalysed by beta-N-acetylhexosaminidase: BE24_09930.
* N-Acetylmuramic acid 6-phosphate <=> N-Acetyl-D-glucosamine 6-phosphate. (R)-Lactate + N-Acetyl-D-glucosamine 6-phosphate <=> N-Acetylmuramic acid 6-phosphate + H2O (R08555, EC 4.2.1.126). Catalysed by N-acetylmuramic acid 6-phosphate etherase: murQ (BE24_09005).
* N-Acetylmuramate => N-Acetylmuramic acid 6-phosphate. N-Acetylmuramate + Protein N(pi)-phospho-L-histidine <=> N-Acetylmuramic acid 6-phosphate + Protein histidine (R08559, EC 2.7.1.192). Catalysed by sugar PTS system EIIA component: BE24_04515.
* alpha-D-Glucose 6-phosphate <=> beta-D-Fructose 6-phosphate (R02740, EC 5.3.1.9). Catalysed by glucose-6-phosphate isomerase: BE24_02210.
* alpha-D-Glucose 6-phosphate <=> D-Fructose 6-phosphate (R13199, EC 5.3.1.9). Catalysed by glucose-6-phosphate isomerase: BE24_02210.
* D-Fructose => D-Fructose 6-phosphate. ATP + D-Fructose <=> ADP + D-Fructose 6-phosphate (R00760, EC 2.7.1.4). Catalysed by fructokinase: BE24_07660.
* D-Glucose => alpha-D-Glucose 6-phosphate. Protein N(pi)-phospho-L-histidine + D-Glucose <=> Protein histidine + alpha-D-Glucose 6-phosphate (R02738, EC 2.7.1.199). Catalysed by sugar PTS system EIIA component: BE24_04515; maltose/glucose PTS system EIICB component: BE24_10835; glucose PTS system EIICBA or EIICB component: BE24_10290.

## Other genes on the map
* BE24_10130: N-acetylneuraminate lyase [K01639; EC 4.1.3.3]
* BE24_12175: GDP-mannose dehydrogenase [K02474; EC 1.1.1.136, 1.1.1.-]
* BE24_04425: lipopolysaccharide biosynthesis protein [K13020; EC 1.1.1.335]

## Compounds on the reference map, across all species
UDP-glucose; D-Glucose; UDP-N-acetyl-alpha-D-glucosamine; UDP-alpha-D-galactose; D-Fructose 6-phosphate; D-Fructose; GDP-mannose; D-Glucose 1-phosphate; CMP-N-acetylneuraminate; N-Acetyl-D-glucosamine; D-Mannose; UDP-glucuronate; D-Xylose; UDP-D-xylose; D-Glucuronate; UDP-N-acetyl-D-galactosamine; D-Arabinose; L-Arabinose; alpha-D-Glucose; N-Acetylneuraminate; D-Mannose 6-phosphate; GDP-L-fucose; D-Glucosamine; D-Galacturonate; D-Glucosamine 6-phosphate; N-Acetyl-D-glucosamine 6-phosphate; GDP-glucose; alpha-D-Galactose 1-phosphate; Chitin; ADP-glucose; CDP-glucose; UDP-D-galacturonate; D-Mannose 1-phosphate; N-Acetyl-D-mannosamine; alpha-D-Glucose 6-phosphate; Pectin; Chitosan; UDP-L-arabinose; GDP-D-mannuronate; alpha-D-Galactose; Ferricytochrome b5; Ferrocytochrome b5; L-Fucose; UDP-N-acetylmuramate; N-Acetyl-D-galactosamine; UDP-N-acetyl-D-mannosamine; CDP-4-dehydro-6-deoxy-D-glucose; GDP-4-dehydro-6-deoxy-D-mannose; UDP-apiose; Chitobiose; CDP-abequose; UDP-L-rhamnose; GDP-L-galactose; 1,4-beta-D-Xylan; Arabinan; N-Acetylmuramate; GDP-6-deoxy-D-talose; L-Fucose 1-phosphate; GDP-6-deoxy-D-mannose; N-Glycoloyl-neuraminate; CDP-3,6-dideoxy-D-glucose; CDP-3,6-dideoxy-D-mannose; CMP-N-glycoloylneuraminate; UDP-alpha-D-galactofuranose; beta-L-Arabinose 1-phosphate; 1-Phospho-alpha-D-galacturonate; UDP-4-dehydro-6-deoxy-D-glucose; N-Acetyl-D-mannosamine 6-phosphate; CDP-4-dehydro-3,6-dideoxy-D-glucose; N-Acetyl-alpha-D-glucosamine 1-phosphate; UDP-N-acetyl-2-amino-2-deoxy-D-glucuronate; UDP-2-acetamido-4-dehydro-2,6-dideoxyglucose; UDP-2-acetamido-4-amino-2,4,6-trideoxy-alpha-D-glucose; UDP-N-acetyl-3-(1-carboxyvinyl)-D-glucosamine; D-Glucuronate 1-phosphate; D-Glucosaminide; alpha-D-Glucosamine 1-phosphate; UDP-N-acetyl-D-mannosaminouronate; N-Acetylneuraminate 9-phosphate; D-Galactosamine 6-phosphate; UDP-6-sulfoquinovose; UDP-N-acetyl-D-galactosaminuronic acid; GDP-L-gulose; UDP-L-Ara4N; UDP-L-Ara4FN; UDP-L-Ara4O; Undecaprenyl phosphate alpha-L-Ara4FN; Undecaprenyl phosphate alpha-L-Ara4N; alpha-D-Arabinopyranose 1-phosphate; N-Acetylmuramic acid 6-phosphate; GDP-D-arabinopyranose; CDP-4-dehydro-3,6-dideoxy-D-glucose epimer; CDP-ascarylose; UDP-4-keto-rhamnose; N-Acetyl-alpha-D-galactosamine 1-phosphate; UDP-L-arabinofuranose; UDP-2,3-diacetamido-2,3-dideoxy-alpha-D-glucuronate; UDP-2,3-diacetamido-2,3-dideoxy-alpha-D-mannuronate; 1,6-Anhydro-N-acetyl-beta-muramate; UDP-2-acetamido-2,6-dideoxy-beta-L-arabino-hexos-4-ulose; UDP-4-amino-4,6-dideoxy-N-acetyl-beta-L-altrosamine; UDP-2,4-bis(acetamido)-2,4,6-trideoxy-beta-L-altropyranose; 2,4-Bis(acetamido)-2,4,6-trideoxy-beta-L-altropyranose; Pseudaminic acid; CMP-pseudaminic acid; UDP-N,N'-diacetylbacillosamine; UDP-2-acetamido-3-amino-2,3-dideoxy-alpha-D-glucuronate; UDP-2-acetamido-2-deoxy-alpha-D-ribo-hex-3-uluronate; N,N'-Diacetyllegionaminate; CMP-N,N'-diacetyllegionaminate; 2,4-Diacetamido-2,4,6-trideoxy-D-mannopyranose; GDP-4-amino-4,6-dideoxy-alpha-D-mannose; GDP-4-acetamido-4,6-dideoxy-alpha-D-mannose; 3-Deoxy-D-glycero-D-galacto-non-2-ulopyranosonate; N-Acetylmuramic acid alpha-1-phosphate; 3-Deoxy-D-glycero-D-galacto-non-2-ulopyranosonate 9-phosphate; CMP-3-deoxy-D-glycero-D-galacto-non-2-ulopyranosonate; alpha-D-Galactosamine 1-phosphate; UDP-N-acetyl-alpha-D-xylosamine

Name of this pathway: Amino sugar and nucleotide sugar metabolism - Staphylococcus xylosus HKUOPL8
KEGG pathway sxy00520
Class: Metabolism > Carbohydrate metabolism

## Modules complete in this genome
* UDP-Glc biosynthesis, Glc => UDP-Glc (M00549)
* UDP-Gal biosynthesis, Gal => UDP-Gal (M00554)
* UDP-GlcNAc biosynthesis, prokaryotes, Fru-6P => UDP-GlcNAc (M00909)
* UDP-MurNAc biosynthesis, Fru-6P => UDP-MurNAc (M00995)

## Related pathways
* Glycolysis / Gluconeogenesis; Pentose and glucuronate interconversions; Fructose and mannose metabolism; Galactose metabolism; Ascorbate and aldarate metabolism; Starch and sucrose metabolism; Peptidoglycan biosynthesis
